# Thiamine metabolism - Salmonella enterica subsp. enterica serovar Heidelberg SL476
KEGG pathway seh00730
Organism: Salmonella enterica subsp. enterica serovar Heidelberg SL476 (Prokaryotes > Bacteria > Enterobacteria > Salmonella)
Derived from the reference map by orthology, which does not show that the pathway is active here.
Class: Metabolism > Metabolism of cofactors and vitamins

[Thiamine biosynthesis, prokaryotes, AIR (+ DXP/tyrosine) => TMP/TPP (module M00127, complete in this genome)]
Step 1: Sulfur-carrier protein => Adenylyl-[sulfur-carrier protein]. Sulfur-carrier protein + ATP <=> Adenylyl-[sulfur-carrier protein] + Diphosphate (R07459, EC 2.7.7.73). Catalysed by sulfur carrier protein ThiS adenylyltransferase: SeHA_C4492.
Step 2: Adenylyl-[sulfur-carrier protein] => Thiocarboxy-[sulfur-carrier protein]. [Enzyme]-S-sulfanylcysteine + Adenylyl-[sulfur-carrier protein] + Reduced acceptor <=> AMP + Thiocarboxy-[sulfur-carrier protein] + [Enzyme]-cysteine + Acceptor (R07461, EC 2.8.1.4). Catalysed by tRNA uracil 4-sulfurtransferase: thiI (SeHA_C0527).
Step 3: New starting compound: L-Tyrosine => Iminoglycine. L-Tyrosine + S-Adenosyl-L-methionine + Reduced acceptor <=> Iminoglycine + 4-Cresol + 5'-Deoxyadenosine + L-Methionine + Acceptor (R10246, EC 4.1.99.19). Catalysed by 2-iminoacetate synthase: thiH (SeHA_C4489).
Step 4: 1-Deoxy-D-xylulose 5-phosphate + Iminoglycine + Thiocarboxy-[sulfur-carrier protein] => 2-[(2R,5Z)-2-Carboxy-4-methylthiazol-5(2H)-ylidene]ethyl phosphate. 1-Deoxy-D-xylulose 5-phosphate + Iminoglycine + Thiocarboxy-[sulfur-carrier protein] <=> 2-[(2R,5Z)-2-Carboxy-4-methylthiazol-5(2H)-ylidene]ethyl phosphate + Sulfur-carrier protein + 2 H2O (R10247, EC 2.8.1.10). Catalysed by thiazole synthase: thiG (SeHA_C4490).
Step 5: 2-[(2R,5Z)-2-Carboxy-4-methylthiazol-5(2H)-ylidene]ethyl phosphate => 2-(2-Carboxy-4-methylthiazol-5-yl)ethyl phosphate. Reaction R09977. No gene is listed for this step.
Step 6: New starting compound: Aminoimidazole ribotide => 4-Amino-2-methyl-5-(phosphooxymethyl)pyrimidine. Aminoimidazole ribotide + S-Adenosyl-L-methionine <=> 4-Amino-2-methyl-5-(phosphooxymethyl)pyrimidine + 5'-Deoxyadenosine + L-Methionine + Formate + CO (R03472, EC 4.1.99.17). Catalysed by phosphomethylpyrimidine synthase: thiC (SeHA_C4494).
Step 7: 4-Amino-2-methyl-5-(phosphooxymethyl)pyrimidine => 4-Amino-5-hydroxymethyl-2-methylpyrimidine diphosphate. ATP + 4-Amino-2-methyl-5-(phosphooxymethyl)pyrimidine <=> ADP + 4-Amino-5-hydroxymethyl-2-methylpyrimidine diphosphate (R04509, EC 2.7.4.7). Catalysed by hydroxymethylpyrimidine/phosphomethylpyrimidine kinase: thiD (SeHA_C2378).
Step 8: 4-Amino-5-hydroxymethyl-2-methylpyrimidine diphosphate + 2-(2-Carboxy-4-methylthiazol-5-yl)ethyl phosphate => Thiamin monophosphate. 4-Amino-5-hydroxymethyl-2-methylpyrimidine diphosphate + 2-(2-Carboxy-4-methylthiazol-5-yl)ethyl phosphate <=> Thiamin monophosphate + Diphosphate + CO2 (R10712, EC 2.5.1.3). Catalysed by thiamine-phosphate pyrophosphorylase: thiE (SeHA_C4493).
Step 9: Thiamin monophosphate => Thiamin diphosphate. ATP + Thiamin monophosphate <=> ADP + Thiamin diphosphate (R00617, EC 2.7.4.16). Catalysed by thiamine-monophosphate kinase: thiL (SeHA_C0521).

[Thiamine salvage pathway, HMP/HET => TMP (module M00899, complete in this genome)]
Step 1: 5-(2-Hydroxyethyl)-4-methylthiazole => 4-Methyl-5-(2-phosphooxyethyl)thiazole. ATP + 5-(2-Hydroxyethyl)-4-methylthiazole <=> ADP + 4-Methyl-5-(2-phosphooxyethyl)thiazole (R04448, EC 2.7.1.50). Catalysed by hydroxyethylthiazole kinase: thiM (SeHA_C2379).
Step 2: New starting compound: 4-Amino-5-hydroxymethyl-2-methylpyrimidine => 4-Amino-2-methyl-5-(phosphooxymethyl)pyrimidine. ATP + 4-Amino-5-hydroxymethyl-2-methylpyrimidine <=> ADP + 4-Amino-2-methyl-5-(phosphooxymethyl)pyrimidine (R03471, EC 2.7.1.49). Catalysed by hydroxymethylpyrimidine/phosphomethylpyrimidine kinase: thiD.
Step 3: 4-Amino-2-methyl-5-(phosphooxymethyl)pyrimidine => 4-Amino-5-hydroxymethyl-2-methylpyrimidine diphosphate. Reaction R04509 (thiD), as in step 7 of module M00127.
Step 4: 4-Amino-5-hydroxymethyl-2-methylpyrimidine diphosphate + 4-Methyl-5-(2-phosphooxyethyl)thiazole => Thiamin monophosphate. 4-Amino-5-hydroxymethyl-2-methylpyrimidine diphosphate + 4-Methyl-5-(2-phosphooxyethyl)thiazole <=> Diphosphate + Thiamin monophosphate (R03223, EC 2.5.1.3). Catalysed by thiamine-phosphate pyrophosphorylase: thiE.

[Further reactions]
  Thiamin monophosphate => Thiamine. Thiamin monophosphate + H2O <=> Thiamine + Orthophosphate (R02135, EC 3.1.3.100). Catalysed by ribosome biogenesis GTPase / thiamine phosphate phosphatase: rsgA (SeHA_C4767).
  Thiamin diphosphate => Thiamin monophosphate. Thiamin diphosphate + H2O <=> Thiamin monophosphate + Orthophosphate (R00615, EC 3.6.1.-). Catalysed by ribosome biogenesis GTPase / thiamine phosphate phosphatase: rsgA.
  Thiamin diphosphate => Thiamin triphosphate. Thiamin diphosphate + ADP <=> Thiamin triphosphate + AMP (R11319, EC 2.7.4.3). Catalysed by adenylate kinase: adk (SeHA_C0593).
  Thiamine => Thiamin monophosphate. ATP + Thiamine <=> ADP + Thiamin monophosphate (R02134, EC 2.7.1.89). Catalysed by thiamine kinase: thiK (SeHA_C1322).
  D-Glyceraldehyde 3-phosphate + Pyruvate => 1-Deoxy-D-xylulose 5-phosphate. Pyruvate + D-Glyceraldehyde 3-phosphate <=> 1-Deoxy-D-xylulose 5-phosphate + CO2 (R05636, EC 2.2.1.7). Catalysed by 1-deoxy-D-xylulose-5-phosphate synthase: dxs (SeHA_C0524).
  [Enzyme]-cysteine + L-Cysteine => [Enzyme]-S-sulfanylcysteine. [Enzyme]-cysteine + L-Cysteine <=> [Enzyme]-S-sulfanylcysteine + L-Alanine (R07460, EC 2.8.1.7). Catalysed by cysteine desulfurase: iscS (SeHA_C2805).

[Modules complete in this genome]
  Thiamine biosynthesis, prokaryotes, AIR (+ DXP/tyrosine) => TMP/TPP (M00127)
  Thiamine salvage pathway, HMP/HET => TMP (M00899)
